One subsystem of Bacillota_E_sp_3 (MetabioinfomicsLab/Sanguineti_2025_code), a genome-scale metabolic model of an organism or community that the file does not name: 25 reactions and 1 gene.

1. 2,5-dioxopentanoate:NADP+ 5-oxidoreductase, EC 1.2.1.3, 1.1.1.70
   H2O + NADP + 2,5-Dioxopentanoate <=> 2 H+ + NADPH + 2-Oxoglutarate  (cytosol)
   Genes: mca_mca_bin_173119_contig_106599_1041_2027

2. Acetaldehyde:NAD+ oxidoreductase, EC 1.2.1.3, 1.1.1.70
   H2O + NAD + Acetaldehyde => 2 H+ + NADH + Acetate  (cytosol)
   Genes: mca_mca_bin_173119_contig_106599_1041_2027

3. 3-aminopropanal:NAD+ oxidoreductase, EC 1.2.1.3, 1.1.1.70
   2 H+ + NADH + beta-Alanine <=> H2O + NAD + 3-Aminopropanal  (cytosol)
   Genes: mca_mca_bin_173119_contig_106599_1041_2027

4. D-Glyceraldehyde:NAD+ oxidoreductase, EC 1.2.1.3, 1.1.1.70
   H2O + NAD + D-Glyceraldehyde => 2 H+ + NADH + Glycerate  (cytosol)
   Genes: mca_mca_bin_173119_contig_106599_1041_2027

5. 4-Aminobutyraldehyde:NAD+ oxidoreductase, EC 1.2.1.3, 1.1.1.70
   H2O + NADP + 4-Aminobutanal => 2 H+ + NADPH + GABA  (cytosol)
   Genes: mca_mca_bin_173119_contig_106599_1041_2027

6. 4-aminobutanal:NAD+ 1-oxidoreductase, EC 1.2.1.3, 1.1.1.70
   H2O + NAD + 4-Aminobutanal => 2 H+ + NADH + GABA  (cytosol)
   Genes: mca_mca_bin_173119_contig_106599_1041_2027

7. Indole-3-acetaldehyde:NAD+ oxidoreductase, EC 1.2.1.3, 1.1.1.70
   H2O + NAD + Indoleacetaldehyde <=> 2 H+ + NADH + Indoleacetate  (cytosol)
   Genes: mca_mca_bin_173119_contig_106599_1041_2027

8. 2-Propyn-1-al:NAD+ oxidoreductase, EC 1.2.1.3, 1.1.1.70
   H2O + NAD + 2-Propyn-1-al <=> 2 H+ + NADH + Propynoate  (cytosol)
   Genes: mca_mca_bin_173119_contig_106599_1041_2027

9. D-Glucuronolactone:NAD+ oxidoreductase, EC 1.2.1.3, 1.1.1.70
   2 H2O + NAD + Glucurone => 3 H+ + NADH + D-Glucarate  (cytosol)
   Genes: mca_mca_bin_173119_contig_106599_1041_2027

10. 4-Trimethylammoniobutanal:NAD+ 1-oxidoreductase, EC 1.2.1.3, 1.1.1.70
   H2O + NAD + 4-Trimethylammoniobutanal <=> 2 H+ + NADH + gamma-butyrobetaine  (cytosol)
   Genes: mca_mca_bin_173119_contig_106599_1041_2027

11. 3,4-Dihydroxyphenylacetaldehyde:NAD+ oxidoreductase, EC 1.2.1.3, 1.1.1.70
   H2O + NAD + Protocatechuatealdehyde <=> 2 H+ + NADH + Homoprotocatechuate  (cytosol)
   Genes: mca_mca_bin_173119_contig_106599_1041_2027

12. (S)-Methylmalonate semialdehyde:NAD+ oxidoreductase, EC 1.2.1.3, 1.1.1.70
   H2O + NAD + 3-Oxo-2-methylpropanoate <=> 2 H+ + NADH + Methylmalonate  (cytosol)
   Genes: mca_mca_bin_173119_contig_106599_1041_2027

13. Imidazole acetaldehyde:NAD+ oxidoreductase, EC 1.2.1.3, 1.1.1.70
   H2O + NAD + Imidazole acetaldehyde <=> 2 H+ + NADH + 4-Imidazoleacetate  (cytosol)
   Genes: mca_mca_bin_173119_contig_106599_1041_2027

14. 3alpha,7alpha-Dihydroxy-5beta-cholestan-26-al:NAD+ oxidoreductase, EC 1.2.1.3, 1.1.1.70
   H2O + NAD + 3alpha,7alpha-Dihydroxy-5beta-cholestan-26-al <=> 2 H+ + NADH + 3alpha,7alpha-Dihydroxy-5beta-cholestanate  (cytosol)
   Genes: mca_mca_bin_173119_contig_106599_1041_2027

15. 3,4-Dihydroxymandelaldehyde:NAD+ oxidoreductase, EC 1.2.1.3, 1.1.1.70
   H2O + NAD + 3,4-Dihydroxymandelaldehyde <=> 2 H+ + NADH + Dihydroxymandelic acid  (cytosol)
   Genes: mca_mca_bin_173119_contig_106599_1041_2027

16. 3-Methoxy-4-hydroxyphenylglycolaldehyde:NAD+ oxidoreductase, EC 1.2.1.3, 1.1.1.70
   H2O + NAD + 3-Methoxy-4-hydroxyphenylglycolaldehyde <=> 2 H+ + NADH + Vanillylmandelic acid  (cytosol)
   Genes: mca_mca_bin_173119_contig_106599_1041_2027

17. 5-Hydroxyindoleacetaldehyde:NAD+ oxidoreductase, EC 1.2.1.3, 1.1.1.70
   H2O + NAD + 5-Hydroxyindoleacetaldehyde <=> 2 H+ + NADH + 5-Hydroxyindoleacetate  (cytosol)
   Genes: mca_mca_bin_173119_contig_106599_1041_2027

18. N4-Acetylaminobutanal:NAD+ oxidoreductase, EC 1.2.1.3, 1.1.1.70
   H2O + NAD + N4-Acetylaminobutanal <=> 2 H+ + NADH + 4-Acetamidobutanoate  (cytosol)
   Genes: mca_mca_bin_173119_contig_106599_1041_2027

19. Chloroacetaldehyde:NAD+ oxidoreductase, EC 1.2.1.3, 1.1.1.70
   H2O + NAD + 2-Chloroethanal <=> 2 H+ + NADH + Chloroacetic acid  (cytosol)
   Genes: mca_mca_bin_173119_contig_106599_1041_2027

20. Aldehyde:NAD+ oxidoreductase, EC 1.2.1.3, 1.1.1.70
   H2O + NAD + Perillaldehyde <=> 2 H+ + NADH + Perillic acid  (cytosol)
   Genes: mca_mca_bin_173119_contig_106599_1041_2027

21. 1-octanal dehydrogenase (NAD+), EC 1.2.1.3, 1.1.1.70
   H2O + NAD + octanal <=> 2 H+ + NADH + octanoate  (cytosol)
   Genes: mca_mca_bin_173119_contig_106599_1041_2027

22. fatty aldehyde dehydrogenase, EC 1.2.1.3, 1.1.1.70
   H2O + NAD + 1-Octanal <=> 2 H+ + NADH + octanoate  (cytosol)
   Genes: mca_mca_bin_173119_contig_106599_1041_2027

23. aldehyde dehydrogenase, putative / antiquitin, putative, EC 1.2.1.3, 1.1.1.70
   H2O + NADP + Acetaldehyde => 2 H+ + NADPH + Acetate  (cytosol)
   Genes: mca_mca_bin_173119_contig_106599_1041_2027

24. 3-Butyn-1-al:NAD+ oxidoreductase, EC 1.2.1.3, 1.1.1.70
   H2O + NAD + 3-Butyn-1-al <=> 2 H+ + NADH + 3-Butynoate  (cytosol)
   Genes: mca_mca_bin_173119_contig_106599_1041_2027

25. ALDEHYDE DEHYDROGENASE, EC 1.2.1.3, 1.1.1.70
   H2O + NAD + 2-Oxopropanal => 2 H+ + NADH + Pyruvate  (cytosol)
   Genes: mca_mca_bin_173119_contig_106599_1041_2027

Subsystem: seed.pwy76